# RNA degradation - Burkholderia pseudomallei HBPUB10134a
KEGG pathway bpsh03018
Organism: Burkholderia pseudomallei HBPUB10134a (Prokaryotes > Bacteria > Betaproteobacteria > Burkholderia)
Projected from a reference pathway through KEGG orthologs, so not all of it need apply to this organism.
Class: Genetic Information Processing > Folding, sorting and degradation

Genes:
* DR55_1515: NUDIX domain protein [K08311; EC 3.6.1.-]
* DR55_2064: ribonuclease, Rne/Rng family domain protein [K08300; EC 3.1.26.12]
* eno (DR55_2251): phosphopyruvate hydratase [K01689; EC 4.2.1.11]
* pnp (DR55_3402): polyribonucleotide nucleotidyltransferase [K00962; EC 2.7.7.8]
* DR55_20: hypothetical protein [K11927; EC 5.6.2.7]
* DR55_398: hypothetical protein [K11927; EC 5.6.2.7]
* rnr (DR55_2979): ribonuclease R [K12573; EC 3.1.13.1]
* recQ (DR55_1282): ATP-dependent DNA helicase RecQ [K03654; EC 5.6.2.4]
* rho (DR55_2611): transcription termination factor Rho [K03628]
* dnaK (DR55_1692): chaperone protein DnaK [K04043]
* groL (DR55_1822): chaperonin GroL [K04077; EC 5.6.1.7]
* groL (DR55_4874): chaperonin GroL [K04077; EC 5.6.1.7]
* hfq (DR55_2633): RNA chaperone Hfq [K03666]
* hfq (DR55_2994): RNA chaperone Hfq [K03666]
* ppk1 (DR55_3231): polyphosphate kinase 1 [K00937; EC 2.7.4.1]
* ppk2 (DR55_4003): polyphosphate kinase 2 [K22468; EC 2.7.4.34]
* pcnB (DR55_1698): poly(A) polymerase family protein [K00970; EC 2.7.7.19]
